Phenylalanine metabolism in [Subdoligranulum] sp. CAG:314 & CIM:MAG 76 (metagenomic species pangenome msp_0555)
Subsystem of Gut microbiome atlas model msp_0555, a genome-scale metabolic model of [Subdoligranulum] sp. CAG:314 & CIM:MAG 76 (metagenomic species pangenome msp_0555). It holds 11 reactions.
The model file names no subsystems; reactions are grouped by the subsystem or pathway that their identifiers have in BiGG, VMH, KEGG or MetaCyc, so a group may be only a fragment of its pathway.

1. L-Phenylalanine:2-oxoglutarate aminotransferase, EC 2.6.1.1, 2.6.1.1, 2.6.1.9, 2.6.1.5, 2.6.1.57, 2.6.1.58, 2.6.1.9
   2-Oxoglutarate + L-Phenylalanine <-> L-Glutamate + Phenylpyruvate  (cytosol)

2. 4-hydroxy-2-oxopentanoate pyruvate-lyase, EC 4.1.3.39
   Pyruvate + Acetaldehyde <-> 4-Hydroxy-2-oxovalerate  (cytosol)

3. Succinyl-CoA:acetyl-CoA C-acyltransferase, EC 2.3.1.16, 2.3.1.174
   CoA + 3-Oxoadipyl-CoA -> Acetyl-CoA + Succinyl-CoA  (cytosol)

4. N-Benzoylglycine amidohydrolase, EC 3.5.1.32
   H2O + Hippurate <-> Glycine + Benzoate  (cytosol)

5. Phenylpropanoate:NAD+ delta2-oxidoreductase, EC 1.3.1.31
   NADH + H+ + (E)-Cinnamate -> NAD + Phenylpropanoate  (cytosol)

6. Phenylglyoxylate:NAD+ oxidoreductase, EC 1.2.1.58
   NAD + CoA + Benzoylformate -> NADH + CO2 + Benzoyl-CoA  (cytosol)

7. 2-phenylacetamide amidohydrolase, EC 3.5.1.4
   H2O + H+ + 2-Phenylacetamide <-> NH3 + PACT  (cytosol)

8. Phenylacetate:CoA ligase, EC 6.2.1.30
   ATP + CoA + PACT -> PPi + AMP + Phenylacetyl-CoA  (cytosol)

9. 2-hydroxy-6-ketonona-2,4-dienedioic acid hydrolase, EC 3.7.1.-
   H2O + 2-Hydroxy-6-oxonona-2,4-diene-1,9-dioate -> Succinate + H+ + Oxopent-4-enoate  (cytosol)

10. 2-hydroxy-6-ketononotrienedioate hydrolase, EC 3.7.1.-
   H2O + 2-Hydroxy-6-ketononatrienedioate -> H+ + Fumarate + Oxopent-4-enoate  (cytosol)

11. (3S)-3-hydroxyacyl-CoA hydro-lyase, EC 4.2.1.17
   H2O + 5-Carboxy-2-pentenoyl-CoA -> (3S)-3-Hydroxyadipyl-CoA  (cytosol)